One subsystem of SRR9222338.asm1 (Gibbons-Lab/2021_microbiome_course_data), a genome-scale metabolic model of an organism or community that the file does not name: 39 reactions and 16 genes.
The model file names no subsystems; reactions are grouped by the subsystem or pathway that their identifiers have in BiGG, VMH, KEGG or MetaCyc, so a group may be only a fragment of its pathway.

reaction | equation | compartment | EC | gene rule | PMID
Adenylate kinase (Inorganic triphosphate) | AMP + Inorganic triphosphate ⇌ ADP + Diphosphate | cytosol | 2.7.4.3 | k79_2754_2 | -
Adenylate kinase (Inorganic triphosphate) | AMP + Inorganic triphosphate ⇌ ADP + Diphosphate | cytosol | - | k79_2754_2 | -
ADPribose diphosphatase | ADPribose + H2O → AMP + Alpha-D-Ribose 5-phosphate + 2 H+ | cytosol | - | k79_1242_47 | -
NCAIR synthetase and NCAIR mutase | 5-amino-1-(5-phospho-D-ribosyl)imidazole + ATP + Bicarbonate → 5-amino-1-(5-phospho-D-ribosyl)imidazole-4-carboxylate + ADP + H+ + Phosphate | cytosol | - | k79_3358_3 | -
ATP pyridoxal 5'-phosphotransferase | ATP + Pyridoxamine → ADP + Pyridoxamine 5'-phosphate + H+ | cytosol | - | k79_111_41 | -
Carbamate kinase | ATP + CO2 + Ammonium → ADP + Carbamoyl phosphate + 2 H+ | cytosol | - | k79_4261_14 | -
Aspartate carbamoyltransferase | L-Aspartate + Carbamoyl phosphate → N-Carbamoyl-L-aspartate + H+ + Phosphate | cytosol | - | k79_3465_47 | -
DTTP cytidine 5'-phosphotransferase | Cytidine + DTTP ⇌ CMP + DTDP + H+ | cytosol | - | k79_111_207 | -
CMP deaminase | CMP + H2O + H+ → Ammonium + UMP | cytosol | 3.5.4.12 | k79_3067_2 | -
CTP synthase  NH3 | ATP + Ammonium + UTP → ADP + CTP + 2 H+ + Phosphate | cytosol | 6.3.4.2 | k79_4429_8 | -
Cytidine kinase (ATP) | ATP + Cytidine → ADP + CMP + H+ | cytosol | - | k79_111_207 | -
Cytidine kinase (GTP) | Cytidine + GTP → CMP + GDP + H+ | cytosol | - | k79_111_207 | -
Cytidylate kinase (dCMP,dGTP) | Cytidine + DGTP ⇌ CMP + DGDP + H+ | cytosol | - | k79_111_207 | -
DATP cytidine 5'-phosphotransferase | Cytidine + DATP → CMP + DADP + H+ | cytosol | - | k79_111_207 | -
DATP uridine 5'-phosphotransferase | DATP + Uridine → DADP + UMP + H+ | cytosol | - | k79_111_207 | -
DCTP cytidine 5'-phosphotransferase | Cytidine + DCTP → CMP + DCDP + H+ | cytosol | - | k79_111_207 | -
DGTP uridine 5'-phosphotransferase | DGTP + Uridine → DGDP + UMP + H+ | cytosol | - | k79_111_207 | -
Dihydoorotic acid dehydrogenase NAD | (S)-Dihydroorotate + NAD+ → H+ + NADH + Orotate | cytosol | - | k79_1403_53 | -
Deoxyribokinase | ATP + Deoxyribose → 2-Deoxy-D-ribose 5-phosphate + ADP + H+ | cytosol | - | k79_2675_1 | -
DTTP uridine 5'-phosphotransferase | DTTP + Uridine → DTDP + UMP + H+ | cytosol | - | k79_111_207 | -
DUTP cytidine 5'-phosphotransferase | Cytidine + DUTP → CMP + DUDP + H+ | cytosol | - | k79_111_207 | -
DUTP uridine 5'-phosphotransferase | DUTP + Uridine → DUDP + UMP + H+ | cytosol | - | k79_111_207 | -
Glutamyl-tRNA synthetase | ATP + L-Glutamate + TRNA (Glu) → AMP + L-Glutamyl-tRNA(Glu) + Diphosphate | cytosol | - | k79_671_18 | -
5-Methylcytosine aminohydrolase | 5-Methylcytosine + H2O + H+ → Ammonium + Thymine | cytosol | 3.5.4.1 | k79_129_18 | -
Nucleoside triphosphate pyrophosphorylase (ditp) | DITP(4-) + H2O → DIMP C10H12N4O7P + Diphosphate + H+ | cytosol | - | k79_2997_9 | -
Nucleoside triphosphate pyrophosphorylase (xtp) | H2O + XTP → Diphosphate + Xanthosine 5'-phosphate + H+ | cytosol | - | k79_2997_9 | -
Nucleoside triphosphate pyrophosphorylase (dgtp) | DGTP + H2O → DGMP + Diphosphate + H+ | cytosol | - | k79_2997_9 | -
Nucleoside triphosphate pyrophosphorylase (gtp) | GTP + H2O → GMP + Diphosphate + H+ | cytosol | - | k79_2997_9 | -
Nucleoside triphosphate pyrophosphorylase (utp) | H2O + UTP → Diphosphate + UMP + H+ | cytosol | - | k79_2997_9 | -
Nucleoside triphosphate pyrophosphorylase (itp) | H2O + ITP → IMP + Diphosphate + H+ | cytosol | - | k79_2997_9 | -
Thymidine kinase (ATP:thymidine) | ATP + Thymidine → ADP + DTMP + H+ | cytosol | - | k79_94_40 | -
UTP cytidine 5'-phosphotransferase | Cytidine + UTP → CMP + UDP + H+ | cytosol | - | k79_111_207 | -
DCTP uridine 5'-phosphotransferase | DCTP + Uridine → DCDP + UMP + H+ | cytosol | - | k79_111_207 | -
UTP uridine 5'-phosphotransferase | Uridine + UTP → UDP + UMP + H+ | cytosol | - | k79_111_207 | -
Uridine kinase (ATP:Uridine) | ATP + Uridine → ADP + UMP + H+ | cytosol | - | k79_111_207 | -
Uridine kinase (GTP:Uridine) | GTP + Uridine → GDP + UMP + H+ | cytosol | - | k79_111_207 | -
Uridine kinase (ITP:Uridine) | ITP + Uridine → IDP + UMP + H+ | cytosol | - | k79_111_207 | -
Deoxyuridine kinase (ATP:Deoxyuridine) | ATP + Deoxyuridine → ADP + DUMP + H+ | cytosol | - | k79_94_40 | -
5'-nucleotidase (dUMP) | DUMP + H2O → Deoxyuridine + Phosphate | cytosol | - | k79_610_17 or k79_94_40 | -

Subsystem: Nucleotide Metabolism